A KEGG organism pathway
Organism: Agrococcus sp. Marseille-Q4369 (Prokaryotes > Bacteria > Actinomycetota > Agrococcus)
The steps and any description are KEGG's general ones. This genome's genes are matched to them by orthology.

Genes
- secD (JSQ78_02095): protein translocase subunit SecD [K03072]
- secF (JSQ78_02100): protein translocase subunit SecF [K03074]
- secE (JSQ78_11585): preprotein translocase subunit SecE [K03073]
- secG (JSQ78_02470): preprotein translocase subunit SecG [K03075]
- secY (JSQ78_07010): preprotein translocase subunit SecY [K03076]
- yidC (JSQ78_08975): membrane protein insertase YidC [K03217]
- secA (JSQ78_05530): preprotein translocase subunit SecA [K03070; EC 7.4.2.8]
- ftsY (JSQ78_00900): signal recognition particle-docking protein FtsY [K03110]
- ffh (JSQ78_00910): signal recognition particle protein [K03106; EC 3.6.5.4]
- tatA (JSQ78_02735): twin-arginine translocase TatA/TatE family subunit [K03116]
- JSQ78_13660: hypothetical protein [K03117]
- tatC (JSQ78_02740): twin-arginine translocase subunit TatC [K03118]

This pathway is Bacterial secretion system - Agrococcus sp. Marseille-Q4369.
KEGG pathway agro03070
Class: Environmental Information Processing > Membrane transport
